PHAs Metabolism in an organism or community that the file does not name
Subsystem of SRR9275282.asm1 (Gibbons-Lab/2021_microbiome_course_data), a genome-scale metabolic model of an organism or community that the file does not name. It holds 94 reactions and 3 genes.
The model file names no subsystems; reactions are grouped by the subsystem or pathway that their identifiers have in BiGG, VMH, KEGG or MetaCyc, so a group may be only a fragment of its pathway.

1. 3 Hydroxyacyl ACPCoA Transacylase
   (R)-3-Hydroxyoctanoyl-[acyl-carrier protein] + CoA <=> Acyl carrier protein + (R)-Hydroxyoctanoyl-CoA  (cytosol)

2. 3 hydroxyacyl Coa dehydratase   3R  3 hydroxyoctanoyl CoA
   (R)-Hydroxyoctanoyl-CoA <=> H2O + Trans-Oct-2-enoyl-CoA  (cytosol)
   Genes: k141_166_68

3. R hydroxy acyl CoA thioesterase  C80
   (R)-Hydroxyoctanoyl-CoA + H2O => 3 hydroxyoctanoic acid + CoA + H+  (cytosol)

4. R 3 Hydroxyacid Acyl CoA Synthetase  C80
   3 hydroxyoctanoic acid + ATP + CoA => (R)-Hydroxyoctanoyl-CoA + AMP + Diphosphate  (cytosol)
   Genes: k141_276_10

5. 3R  3 Hydroxyacyl CoANADP oxidoreductase, EC 1.1.1.36
   3-Oxooctanoyl-CoA + H+ + NADPH <=> (R)-Hydroxyoctanoyl-CoA + NADP+  (cytosol)
   Genes: k141_107_122

6. R 3 Hydroxyacid Acyl CoA Synthetase  C40
   ATP + (R)-3-Hydroxybutanoate + CoA => (R)-3-Hydroxybutyryl-CoA + AMP + Diphosphate  (cytosol)
   Genes: k141_276_10

7. 3R  3 Hydroxyacyl CoANADP oxidoreductase, EC 1.1.1.36
   3-Oxodecanoyl-CoA + H+ + NADPH <=> (R)-Hydroxydecanoyl-CoA + NADP+  (cytosol)
   Genes: k141_107_122

8. 3 hydroxyacyl Coa dehydratase   3R  3 hydroxydecanoyl CoA
   (R)-Hydroxydecanoyl-CoA <=> Trans-Dec-2-enoyl-CoA + H2O  (cytosol)
   Genes: k141_166_68

9. R hydroxy acyl CoA thioesterase  C100
   (R)-Hydroxydecanoyl-CoA + H2O => 3 hydroxydecanoic acid + CoA + H+  (cytosol)

10. R 3 Hydroxyacid Acyl CoA Synthetase  C100
   3 hydroxydecanoic acid + ATP + CoA => (R)-Hydroxydecanoyl-CoA + AMP + Diphosphate  (cytosol)
   Genes: k141_276_10

11. R  Hydroxyacyl CoANADP oxidoreductase
   3-Oxododecanoyl-CoA + H+ + NADPH <=> (R)-3-Hydroxydodecanoyl-CoA + NADP+  (cytosol)
   Genes: k141_107_122

12. 3 hydroxyacyl Coa dehydratase   3R  3 hydroxydodecanoyl CoA
   (R)-3-Hydroxydodecanoyl-CoA <=> Trans-Dodec-2-enoyl-CoA + H2O  (cytosol)
   Genes: k141_166_68

13. R hydroxy acyl CoA thioesterase  C120
   (R)-3-Hydroxydodecanoyl-CoA + H2O => 3 Hydroxydodecanoic acid + CoA + H+  (cytosol)

14. R 3 Hydroxyacid Acyl CoA Synthetase  C120
   3 Hydroxydodecanoic acid + ATP + CoA => (R)-3-Hydroxydodecanoyl-CoA + AMP + Diphosphate  (cytosol)
   Genes: k141_276_10

15. R  Hydroxyacyl CoANADP oxidoreductase
   3 oxo 5Z dodedecenyl CoA + H+ + NADPH <=> (R)-Hydroxydodecanoyl-5-en-CoA + NADP+  (cytosol)
   Genes: k141_107_122

16. 3 hydroxyacyl Coa dehydratase   3R  3 hydroxy  5Z  dodedecenyl CoA
   (R)-Hydroxydodecanoyl-5-en-CoA <=> Trans cis dodedeca 2 5 dienoyl CoA + H2O  (cytosol)
   Genes: k141_166_68

17. R hydroxy acyl CoA thioesterase  C121
   (R)-Hydroxydodecanoyl-5-en-CoA + H2O => 3 Hydroxydodecanoic 5 en acid + CoA + H+  (cytosol)

18. R 3 Hydroxyacid Acyl CoA Synthetase  C121
   3 Hydroxydodecanoic 5 en acid + ATP + CoA => (R)-Hydroxydodecanoyl-5-en-CoA + AMP + Diphosphate  (cytosol)
   Genes: k141_276_10

19. R  Hydroxyacyl CoANADP oxidoreductase
   3 oxo 6Z dodedecenyl CoA + H+ + NADPH <=> 3 hydroxy 6Z dodedecenyl CoA + NADP+  (cytosol)
   Genes: k141_107_122

20. 3 hydroxyacyl Coa dehydratase   R  3 hydroxy  6Z  dodedecenyl CoA
   3 hydroxy 6Z dodedecenyl CoA <=> Trans cis dodedec 2 6 dienoyl CoA + H2O  (cytosol)
   Genes: k141_166_68

21. R hydroxy acyl CoA thioesterase  C121d6
   3 hydroxy 6Z dodedecenyl CoA + H2O => 3 Hydroxydodecanoic 6 en acid + CoA + H+  (cytosol)

22. R 3 Hydroxyacid Acyl CoA Synthetase  C121d6
   3 Hydroxydodecanoic 6 en acid + ATP + CoA => 3 hydroxy 6Z dodedecenyl CoA + AMP + Diphosphate  (cytosol)
   Genes: k141_276_10

23. 3R  3 Hydroxyacyl CoANADP oxidoreductase, EC 1.1.1.36
   3-Oxotetradecanoyl-CoA + H+ + NADPH <=> (R)-3-hydroxytetradecanoyl-coa + NADP+  (cytosol)
   Genes: k141_107_122

24. 3 hydroxyacyl Coa dehydratase   3R  3 hydroxytetradecanoyl CoA
   (R)-3-hydroxytetradecanoyl-coa <=> H2O + Trans-Tetradec-2-enoyl-CoA  (cytosol)
   Genes: k141_166_68

25. R hydroxy acyl CoA thioesterase  C140
   (R)-3-hydroxytetradecanoyl-coa + H2O => 3 Hydroxytetradecanoic acid + CoA + H+  (cytosol)

26. R 3 Hydroxyacid Acyl CoA Synthetase  C140
   3 Hydroxytetradecanoic acid + ATP + CoA => (R)-3-hydroxytetradecanoyl-coa + AMP + Diphosphate  (cytosol)
   Genes: k141_276_10

27. R  Hydroxyacyl CoANADP oxidoreductase
   3 oxo 5Z tetradecenyl CoA + H+ + NADPH <=> 3 hydroxy 5Z tetradecenyl CoA + NADP+  (cytosol)
   Genes: k141_107_122

28. 3 hydroxyacyl Coa dehydratase   3R  3 hydroxy  5Z  tetradecenyl CoA
   3 hydroxy 5Z tetradecenyl CoA <=> H2O + Trans cis tetradeca 2 5 dienoyl CoA  (cytosol)
   Genes: k141_166_68

29. R hydroxy acyl CoA thioesterase  C141
   3 hydroxy 5Z tetradecenyl CoA + H2O => 3 hydroxy 5Z tetradecenic acid + CoA + H+  (cytosol)

30. R 3 Hydroxyacid Acyl CoA Synthetase  C141
   3 hydroxy 5Z tetradecenic acid + ATP + CoA => 3 hydroxy 5Z tetradecenyl CoA + AMP + Diphosphate  (cytosol)
   Genes: k141_276_10

31. R  Hydroxyacyl CoANADP oxidoreductase
   3 oxo 7Z tetradecenyl CoA + H+ + NADPH <=> (R)-3-hydroxy-cis-myristol-7-eoyl-CoA + NADP+  (cytosol)
   Genes: k141_107_122

32. 3 hydroxyacyl Coa dehydratase   3R  3 hydroxy  7Z  tetradecenyl CoA
   (R)-3-hydroxy-cis-myristol-7-eoyl-CoA <=> H2O + Trans cis tetradeca 2 7 dienoyl CoA  (cytosol)
   Genes: k141_166_68

33. R hydroxy acyl CoA thioesterase  C141
   (R)-3-hydroxy-cis-myristol-7-eoyl-CoA + H2O => 3 hydroxy cis myristol 7 en + CoA + H+  (cytosol)

34. R 3 Hydroxyacid Acyl CoA Synthetase  C141
   3 hydroxy cis myristol 7 en + ATP + CoA => (R)-3-hydroxy-cis-myristol-7-eoyl-CoA + AMP + Diphosphate  (cytosol)
   Genes: k141_276_10

35. R  Hydroxyacyl CoANADP oxidoreductase
   3 oxo 5Z 8Z tetradec dienyl CoA + H+ + NADPH <=> 3 hydroxy 5Z 8Z tetradecedienyl CoA + NADP+  (cytosol)
   Genes: k141_107_122

36. 3 hydroxyacyl Coa dehydratase   3R  3 hydroxy 5Z 8Z  tetradecedienyl CoA
   3 hydroxy 5Z 8Z tetradecedienyl CoA <=> H2O + Trans cis cis tetradec 2 5 8 trienoyl CoA  (cytosol)
   Genes: k141_166_68

37. R hydroxy acyl CoA thioesterase  C142
   3 hydroxy 5Z 8Z tetradecedienyl CoA + H2O => 3 hydroxy 5Z 8Z tetradecedienic acid + CoA + H+  (cytosol)

38. R 3 Hydroxyacid Acyl CoA Synthetase  C142
   3 hydroxy 5Z 8Z tetradecedienic acid + ATP + CoA => 3 hydroxy 5Z 8Z tetradecedienyl CoA + AMP + Diphosphate  (cytosol)
   Genes: k141_276_10

39. 3R  3 Hydroxyacyl CoANADP oxidoreductase, EC 1.1.1.36
   3-Oxohexanoyl-CoA + H+ + NADPH <=> (R)-Hydroxyhexanoyl-CoA + NADP+  (cytosol)
   Genes: k141_107_122

40. 3 hydroxyacyl Coa dehydratase   3R  3 hydroxyhexanoyl CoA
   (R)-Hydroxyhexanoyl-CoA <=> H2O + Trans-Hex-2-enoyl-CoA  (cytosol)
   Genes: k141_166_68

41. R hydroxy acyl CoA thioesterase  C60
   (R)-Hydroxyhexanoyl-CoA + H2O => 3 hydroxyhexanoic acid + CoA + H+  (cytosol)

42. R 3 Hydroxyacid Acyl CoA Synthetase  C60
   3 hydroxyhexanoic acid + ATP + CoA => (R)-Hydroxyhexanoyl-CoA + AMP + Diphosphate  (cytosol)
   Genes: k141_276_10

43. 3R  3 Hydroxyacyl CoANADP oxidoreductase
   3 oxoheptanoyl CoA + H+ + NADPH <=> 3 Hydroxyheptanoyl CoA + NADP+  (cytosol)
   Genes: k141_107_122

44. 3 hydroxyacyl Coa dehydratase   3R  3 hydroxyheptanoyl CoA
   3 Hydroxyheptanoyl CoA <=> H2O + Hep 2 enoyl CoA  (cytosol)
   Genes: k141_166_68

45. R hydroxy acyl CoA thioesterase  C70
   3 Hydroxyheptanoyl CoA + H2O => 3 hydroxyheptanoic acid + CoA + H+  (cytosol)

46. R 3 Hydroxyacid Acyl CoA Synthetase  C70
   3 hydroxyheptanoic acid + ATP + CoA => 3 Hydroxyheptanoyl CoA + AMP + Diphosphate  (cytosol)
   Genes: k141_276_10

47. 3R  3 Hydroxyacyl CoANADP oxidoreductase
   3 Oxononanoyl CoA + H+ + NADPH <=> 3 Hydroxynonanoyl CoA + NADP+  (cytosol)
   Genes: k141_107_122

48. 3 hydroxyacyl Coa dehydratase   3R  3 hydroxynonanoyl CoA
   3 Hydroxynonanoyl CoA <=> H2O + Nona 2 enoyl CoA  (cytosol)
   Genes: k141_166_68

49. R hydroxy acyl CoA thioesterase  C90
   3 Hydroxynonanoyl CoA + H2O => 3 hydroxynonanoic acid + CoA + H+  (cytosol)

50. R 3 Hydroxyacid Acyl CoA Synthetase  C90
   3 hydroxynonanoic acid + ATP + CoA => 3 Hydroxynonanoyl CoA + AMP + Diphosphate  (cytosol)
   Genes: k141_276_10

51. R  Hydroxyacyl CoANADP oxidoreductase
   3 Oxophenyldecanoyl CoA + H+ + NADPH <=> 3 Hydroxyphenyldecanoyl CoA + NADP+  (cytosol)
   Genes: k141_107_122

52. 3 hydroxyacyl Coa dehydratase   3R  3 hydroxyphenyldecanoyl CoA
   3 Hydroxyphenyldecanoyl CoA <=> H2O + Phenyl deca 2 enoyl CoA  (cytosol)
   Genes: k141_166_68

53. R hydroxy phenyl acyl CoA thioesterase  Phenyl C100
   3 Hydroxyphenyldecanoyl CoA + H2O => 3 Hydroxy 10 phenyldecanoic acid + CoA + H+  (cytosol)

54. R 3 Hydroxyacid Acyl CoA Synthetase  Phenyl C100
   3 Hydroxy 10 phenyldecanoic acid + ATP + CoA => 3 Hydroxyphenyldecanoyl CoA + AMP + Diphosphate  (cytosol)
   Genes: k141_276_10

55. R  Hydroxyacyl CoANADP oxidoreductase
   3 Oxophenylbutanoyl CoA + H+ + NADPH <=> 3 Hydroxyphenylbutanoyl CoA + NADP+  (cytosol)
   Genes: k141_107_122

56. 3 hydroxyacyl Coa dehydratase   3R  3 hydroxyphenylbutanoyl CoA
   3 Hydroxyphenylbutanoyl CoA <=> H2O + 4 Phenyl but 2 enoyl CoA  (cytosol)
   Genes: k141_166_68

57. R hydroxy phenyl acyl CoA thioesterase  Phenyl C40
   3 Hydroxyphenylbutanoyl CoA + H2O => 3 Hydroxyphenylbutanoic acid + CoA + H+  (cytosol)

58. R 3 Hydroxyacid Acyl CoA Synthetase  Phenyl C40
   3 Hydroxyphenylbutanoic acid + ATP + CoA => 3 Hydroxyphenylbutanoyl CoA + AMP + Diphosphate  (cytosol)
   Genes: k141_276_10

59. R  Hydroxyacyl CoANADP oxidoreductase
   3 Oxophenylpentanoyl CoA + H+ + NADPH <=> 3 Hydroxyphenylpentanoyl CoA + NADP+  (cytosol)
   Genes: k141_107_122

60. 3 hydroxyacyl Coa dehydratase   3R  3 hydroxyphenylpentanoyl CoA
   3 Hydroxyphenylpentanoyl CoA <=> H2O + Phenyl pent 2 enoyl CoA  (cytosol)
   Genes: k141_166_68

61. R hydroxy phenyl acyl CoA thioesterase  Phenyl C50
   3 Hydroxyphenylpentanoyl CoA + H2O => 3 Hydroxy 5 phenylpentanoic acic + CoA + H+  (cytosol)

62. R 3 Hydroxyacid Acyl CoA Synthetase  Phenyl C50
   3 Hydroxy 5 phenylpentanoic acic + ATP + CoA => 3 Hydroxyphenylpentanoyl CoA + AMP + Diphosphate  (cytosol)
   Genes: k141_276_10

63. R  Hydroxyacyl CoANADP oxidoreductase
   3 Oxophenylhexanoyl CoA + H+ + NADPH <=> 3 Hydroxyphenylhexanoyl CoA + NADP+  (cytosol)
   Genes: k141_107_122

64. 3 hydroxyacyl Coa dehydratase   3R  3 hydroxyphenylhexanoyl CoA
   3 Hydroxyphenylhexanoyl CoA <=> H2O + Phenyl hexa 2 enoyl CoA  (cytosol)
   Genes: k141_166_68

65. R hydroxy phenyl acyl CoA thioesterase  Phenyl C60
   3 Hydroxyphenylhexanoyl CoA + H2O => 3 Hydroxy 6 phenylhexanoic acid + CoA + H+  (cytosol)

66. R 3 Hydroxyacid Acyl CoA Synthetase  Phenyl C60
   3 Hydroxy 6 phenylhexanoic acid + ATP + CoA => 3 Hydroxyphenylhexanoyl CoA + AMP + Diphosphate  (cytosol)
   Genes: k141_276_10

67. R  Hydroxyacyl CoANADP oxidoreductase
   3 Oxophenylheptanoyl CoA + H+ + NADPH <=> 3 Hydroxyphenylheptanoyl CoA + NADP+  (cytosol)
   Genes: k141_107_122

68. 3 hydroxyacyl Coa dehydratase   3R  3 hydroxyphenylheptanoyl CoA
   3 Hydroxyphenylheptanoyl CoA <=> H2O + Phenyl hepta 2 enoyl CoA  (cytosol)
   Genes: k141_166_68

69. R hydroxy phenyl acyl CoA thioesterase  Phenyl C70
   3 Hydroxyphenylheptanoyl CoA + H2O => 3 Hydroxy 7 phenylheptanoic acid + CoA + H+  (cytosol)

70. R 3 Hydroxyacid Acyl CoA Synthetase  Phenyl C70
   3 Hydroxy 7 phenylheptanoic acid + ATP + CoA => 3 Hydroxyphenylheptanoyl CoA + AMP + Diphosphate  (cytosol)
   Genes: k141_276_10

71. R  Hydroxyacyl CoANADP oxidoreductase
   3 Oxophenyloctanoyl CoA + H+ + NADPH <=> 3 Hydroxyphenyloctanoyl CoA + NADP+  (cytosol)
   Genes: k141_107_122

72. 3 hydroxyacyl Coa dehydratase   3R  3 hydroxyphenyloctanoyl CoA
   3 Hydroxyphenyloctanoyl CoA <=> H2O + Phenyl octa 2 enoyl CoA  (cytosol)
   Genes: k141_166_68

73. R hydroxy phenyl acyl CoA thioesterase  Phenyl C80
   3 Hydroxyphenyloctanoyl CoA + H2O => 3 Hydroxy 8 phenyloctanoic acid + CoA + H+  (cytosol)

74. R 3 Hydroxyacid Acyl CoA Synthetase  Phenyl C80
   3 Hydroxy 8 phenyloctanoic acid + ATP + CoA => 3 Hydroxyphenyloctanoyl CoA + AMP + Diphosphate  (cytosol)
   Genes: k141_276_10

75. R  Hydroxyacyl CoANADP oxidoreductase
   3 Oxophenylnonanoyl CoA + H+ + NADPH <=> 3 Hydroxyphenylnonanoyl CoA + NADP+  (cytosol)
   Genes: k141_107_122

76. 3 hydroxyacyl Coa dehydratase   3R  3 hydroxyphenylnonanoyl CoA
   3 Hydroxyphenylnonanoyl CoA <=> H2O + Phenyl nona 2 enoyl CoA  (cytosol)
   Genes: k141_166_68

77. R hydroxy phenyl acyl CoA thioesterase  Phenyl C90
   3 Hydroxyphenylnonanoyl CoA + H2O => 3 Hydroxy 9 phenylnonanoic acid + CoA + H+  (cytosol)

78. R 3 Hydroxyacid Acyl CoA Synthetase  Phenyl C90
   3 Hydroxy 9 phenylnonanoic acid + ATP + CoA => 3 Hydroxyphenylnonanoyl CoA + AMP + Diphosphate  (cytosol)
   Genes: k141_276_10

79. R  Hydroxyacyl CoANADP oxidoreductase
   3 Oxo 6 acetylthiohexanoyl CoA + H+ + NADPH <=> 3 Hydroxy 6 acetylthiohexanoyl CoA + NADP+  (cytosol)
   Genes: k141_107_122

80. 3 hydroxyacyl Coa dehydratase   3R  3 hydroxy 6 acetylthiohexanoyl CoA
   3 Hydroxy 6 acetylthiohexanoyl CoA <=> 6 acetylthiohex 2 enoyl CoA + H2O  (cytosol)
   Genes: k141_166_68

81. R hydroxy acetylthio acyl CoA thioesterase  Acetylthio C60
   3 Hydroxy 6 acetylthiohexanoyl CoA + H2O => 3 Hydroxy 6acetylthiohexanoic acid + CoA + H+  (cytosol)

82. R 3 Hydroxyacid Acyl CoA Synthetase  Acetylthio C60
   3 Hydroxy 6acetylthiohexanoic acid + ATP + CoA => 3 Hydroxy 6 acetylthiohexanoyl CoA + AMP + Diphosphate  (cytosol)
   Genes: k141_276_10

83. R 3 Hydroxyacid Acyl CoA Synthetase  C101
   3 Hydroxy 4Z decenic acid + ATP + CoA => 3 Hydroxy 4Z decenoyl CoA + AMP + Diphosphate  (cytosol)
   Genes: k141_276_10

84. 3 hydroxyacyl Coa dehydratase   R  3 hydroxy  4Z  decenyl CoA
   3 Hydroxy 4Z decenoyl CoA <=> 2 trans 4 cis decadienoyl CoA + H2O  (cytosol)
   Genes: k141_166_68

85. R hydroxy phenyl acyl CoA thioesterase  C101
   3 Hydroxy 4Z decenoyl CoA + H2O => 3 Hydroxy 4Z decenic acid + CoA + H+  (cytosol)

86. R 3 Hydroxyacid Acyl CoA Synthetase  C160
   3 Hydroxyhexadecanoic acid + ATP + CoA => 3 Hydroxyhexadecanoyl CoA + AMP + Diphosphate  (cytosol)
   Genes: k141_276_10

87. 3 hydroxyacyl Coa dehydratase   3R  3 hydroxyhexadecanoyl CoA
   3 Hydroxyhexadecanoyl CoA <=> H2O + Trans-Hexadec-2-enoyl-CoA  (cytosol)
   Genes: k141_166_68

88. R hydroxy acyl CoA thioesterase  C160
   3 Hydroxyhexadecanoyl CoA + H2O => 3 Hydroxyhexadecanoic acid + CoA + H+  (cytosol)

89. R 3 Hydroxyacid Acyl CoA Synthetase  C50
   3 Hydroxypentanoic acid + ATP + CoA => 3 Hydroxpypentoyl CoA + AMP + Diphosphate  (cytosol)
   Genes: k141_276_10

90. 3 hydroxyacyl Coa dehydratase   3R  3 hydroxypentanoyl CoA
   3 Hydroxpypentoyl CoA <=> H2O + Pent-2-enoyl-CoA  (cytosol)
   Genes: k141_166_68

91. R hydroxy acyl CoA thioesterase  C50
   3 Hydroxpypentoyl CoA + H2O => 3 Hydroxypentanoic acid + CoA + H+  (cytosol)

92. R 3 Hydroxyacid Acyl CoA Synthetase  Acetylthio C40
   3 Hydroxy 4 acetylthiobutanoic acid + ATP + CoA => 3 Hydroxy 4 acetylthiobutanyl CoA + AMP + Diphosphate  (cytosol)
   Genes: k141_276_10

93. 3 hydroxyacyl Coa dehydratase   3R  3 hydroxy 4 acetylthiobutanoyl CoA
   3 Hydroxy 4 acetylthiobutanyl CoA <=> 4 acetylthiobut 2 enoyl CoA + H2O  (cytosol)
   Genes: k141_166_68

94. R hydroxy acetylthio acyl CoA thioesterase  Acetylthio C40
   3 Hydroxy 4 acetylthiobutanyl CoA + H2O => 3 Hydroxy 4 acetylthiobutanoic acid + CoA + H+  (cytosol)